Pentose phosphate pathway in an organism or community that the file does not name
Subsystem of NP_bin_48_pep (JianfengLiu1/Biohydrogen_GEMs_iMeta), a genome-scale metabolic model of an organism or community that the file does not name. It holds 11 reactions and 13 genes.
The model file names no subsystems; reactions are grouped by the subsystem or pathway that their identifiers have in BiGG, VMH, KEGG or MetaCyc, so a group may be only a fragment of its pathway.

- D-Glucose 6-phosphate <-> Beta D glucose 6 phosphate in the cytosol. Glucose 6 phosphate isomerase (EC 5.1.3.15, 5.3.1.9), no gene assigned.
- Beta D glucose 6 phosphate + Nicotinamide adenine dinucleotide phosphate -> 6-phospho-D-glucono-1,5-lactone + H+ + Nicotinamide adenine dinucleotide phosphate - reduced in the cytosol. Beta-D-Glucose-6-phosphate NADP+ 1-oxoreductase (EC 1.1.1.363, 1.1.1.49), no gene assigned.
- 6-phospho-D-glucono-1,5-lactone + H2O -> 6-Phospho-D-gluconate + H+ in the cytosol. 6-phosphogluconolactonase (EC 3.1.1.31), encoded by NP_bin_48_GM000398.
- Alpha-D-Ribose 5-phosphate <-> D-Ribulose 5-phosphate in the cytosol. Ribose-5-phosphate isomerase (EC 5.3.1.6), encoded by NP_bin_48_GM000046 or NP_bin_48_GM000071 or (NP_bin_48_GM000046 and NP_bin_48_GM000071).
- D-Ribulose 5-phosphate <-> D-Xylulose 5-phosphate in the cytosol. Ribulose 5-phosphate 3-epimerase (EC 5.1.3.1), encoded by NP_bin_48_GM000072 or NP_bin_48_GM001062.
- Phosphate + D-Xylulose 5-phosphate -> Acetyl phosphate + Glyceraldehyde 3-phosphate + H2O in the cytosol. Phosphoketolase (xylulose-5-phosphate utilizing), no gene assigned.
- Glyceraldehyde 3-phosphate + Sedoheptulose 7-phosphate <-> D-Erythrose 4-phosphate + D-Fructose 6-phosphate in the cytosol. Transaldolase (EC 2.2.1.2), encoded by NP_bin_48_GM001241.
- Sedoheptulose 1,7-bisphosphate <-> Dihydroxyacetone phosphate + D-Erythrose 4-phosphate in the cytosol. Sedoheptulose 1,7-bisphosphate D-glyceraldehyde-3-phosphate-lyase (EC 4.1.2.13), encoded by NP_bin_48_GM000023 or NP_bin_48_GM000600.
- D-Erythrose 4-phosphate + D-Xylulose 5-phosphate <-> D-Fructose 6-phosphate + Glyceraldehyde 3-phosphate in the cytosol. Transketolase (EC 2.2.1.1), encoded by NP_bin_48_GM000121 or NP_bin_48_GM000122 or NP_bin_48_GM001157 or NP_bin_48_GM001158 or (NP_bin_48_GM001157 and NP_bin_48_GM001158).
- Alpha-D-Ribose 5-phosphate + D-Xylulose 5-phosphate <-> Glyceraldehyde 3-phosphate + Sedoheptulose 7-phosphate in the cytosol. Transketolase (EC 2.2.1.1), encoded by NP_bin_48_GM000121 or NP_bin_48_GM000122 or NP_bin_48_GM001157 or NP_bin_48_GM001158 or (NP_bin_48_GM001157 and NP_bin_48_GM001158).
- ATP + Sedoheptulose 7-phosphate -> ADP + H+ + Sedoheptulose 1,7-bisphosphate in the cytosol. Phosphofructokinase (s7p) (EC 2.7.1.11), encoded by NP_bin_48_GM000888.

Genes: NP_bin_48_GM000023, NP_bin_48_GM000600, NP_bin_48_GM000888, NP_bin_48_GM000398, NP_bin_48_GM000072, NP_bin_48_GM001062, NP_bin_48_GM000046, NP_bin_48_GM000071, NP_bin_48_GM001241, NP_bin_48_GM000121, NP_bin_48_GM000122, NP_bin_48_GM001157, NP_bin_48_GM001158